# Chlorocyclohexane and chlorobenzene degradation - Pseudomonas sp. UW4
KEGG pathway ppuu00361
Organism: Pseudomonas sp. UW4 (Prokaryotes > Bacteria > other Gammaproteobacteria > Pseudomonas)
Projected from a reference pathway through KEGG orthologs, so not all of it need apply to this organism.
Class: Metabolism > Xenobiotics biodegradation and metabolism

## Reactions
* 2-Chloromaleylacetate => 2-Maleylacetate. 2-Chloromaleylacetate + NADH <=> 2-Maleylacetate + NAD+ + Cl- (R05355, EC 1.3.1.32). Catalysed by maleylacetate reductase: tftE (PputUW4_02735).
* Benzene-1,2,4-triol => 2-Maleylacetate. Benzene-1,2,4-triol + Oxygen <=> 2-Maleylacetate (R03891, EC 1.13.11.37). Catalysed by hydroxyquinol 1,2-dioxygenase: PputUW4_02734.
* 2,5-Dichloro-carboxymethylenebut-2-en-4-olide => 2,5-Dichloro-4-oxohex-2-enedioate. 2,5-Dichloro-carboxymethylenebut-2-en-4-olide + H2O <=> 2,5-Dichloro-4-oxohex-2-enedioate (R06835, EC 3.1.1.45). Catalysed by carboxymethylenebutenolidase: PputUW4_03121.
* 2,5-Dichloro-4-oxohex-2-enedioate => 2-Chloro-3-oxoadipate. 2,5-Dichloro-4-oxohex-2-enedioate + 2 NADH + 2 H+ <=> 2-Chloro-3-oxoadipate + Hydrochloric acid + 2 NAD+ (R06848, EC 1.3.1.32). Catalysed by maleylacetate reductase: tftE.
* cis-2-Chloro-4-carboxymethylenebut-2-en-1,4-olide => 2-Chloromaleylacetate. cis-2-Chloro-4-carboxymethylenebut-2-en-1,4-olide + H2O <=> 2-Chloromaleylacetate (R05511, EC 3.1.1.45). Catalysed by carboxymethylenebutenolidase: PputUW4_03121.
* trans-4-Carboxymethylenebut-2-en-4-olide => 2-Maleylacetate. trans-4-Carboxymethylenebut-2-en-4-olide + H2O <=> 2-Maleylacetate (R06838, EC 3.1.1.45). Catalysed by carboxymethylenebutenolidase: PputUW4_03121.
* 4-Chlorocatechol => 3-Chloro-cis,cis-muconate. 4-Chlorocatechol + Oxygen <=> 3-Chloro-cis,cis-muconate (R04258, EC 1.13.11.1). Catalysed by catechol 1,2-dioxygenase: catA (PputUW4_03259).
* cis-4-Carboxymethylenebut-2-en-4-olide => 2-Maleylacetate. cis-4-Carboxymethylenebut-2-en-4-olide + H2O <=> 2-Maleylacetate (R03893, EC 3.1.1.45). Catalysed by carboxymethylenebutenolidase: PputUW4_03121.
* 3-Chloro-cis,cis-muconate => Protoanemonin. 3-Chloro-cis,cis-muconate <=> Protoanemonin + Hydrochloric acid + CO2 (R05390, EC 5.5.1.1). Catalysed by muconate cycloisomerase: catB (PputUW4_03261).
* Protoanemonin => cis-Acetylacrylate. Protoanemonin + H2O <=> cis-Acetylacrylate (R05510, EC 3.1.1.45). Catalysed by carboxymethylenebutenolidase: PputUW4_03121.
* Tetrachlorocatechol => Tetrachloro-cis,cis-muconate. Tetrachlorocatechol + Oxygen <=> Tetrachloro-cis,cis-muconate (R09134, EC 1.13.11.1). Catalysed by catechol 1,2-dioxygenase: catA.
* 2,3,5-Trichlorodienelactone => 2,3,5-Trichloromaleylacetate. 2,3,5-Trichlorodienelactone + H2O <=> 2,3,5-Trichloromaleylacetate (R09136, EC 3.1.1.45). Catalysed by carboxymethylenebutenolidase: PputUW4_03121.
* 2,3,5-Trichloromaleylacetate => 2,4-Dichloro-3-oxoadipate. 2,3,5-Trichloromaleylacetate + 2 NADH + 2 H+ <=> 2,4-Dichloro-3-oxoadipate + 2 NAD+ + Hydrochloric acid (R09137, EC 1.3.1.32). Catalysed by maleylacetate reductase: tftE.
* 2,3,5-Trichloromaleylacetate => 2,4-Dichloro-3-oxoadipate. 2,3,5-Trichloromaleylacetate + 2 NADPH + 2 H+ <=> 2,4-Dichloro-3-oxoadipate + 2 NADP+ + Hydrochloric acid (R09138, EC 1.3.1.32). Catalysed by maleylacetate reductase: tftE.
